520.1019 (emmamglass/ProbioticsAndWomensHealth): Valine, leucine and isoleucine degradation
Organism: Bordetella pertussis
22 reactions and 55 genes.
The model file names no subsystems; reactions are grouped by the subsystem or pathway that their identifiers have in BiGG, VMH, KEGG or MetaCyc, so a group may be only a fragment of its pathway.
Identifiers like lyg:C1N55_15560 are KEGG genes, often of other species, which seem to stand in for this genome's matching genes.

- Methacrylyl-CoA + H2O <-> (S)-3-Hydroxyisobutyryl-CoA in the cytosol. (S)-3-Hydroxyisobutyryl-CoA hydro-lyase (EC 4.2.1.17), encoded by lyg:C1N55_15560 or bpc:BPTD_3159 or bpe:BP3304 or bpsl:WS57_17085 or achr:C2U31_26230 or bpc:BPTD_0143 or bpc:BPTD_3791 or req:REQ_04040 or bgm:CAL15_10890 or bpar:BN117_4214 or dex:HWD60_13890 or bbm:BN115_0603.
- 2-methyl-3-hydroxy-butyryl-CoA <-> Tiglyl-CoA + H2O in the cytosol. Unsaturated Acyl-Coa Hydratase (EC 4.2.1.17), encoded by lyg:C1N55_15560 or bpc:BPTD_3159 or bpe:BP3304 or bpsl:WS57_17085 or achr:C2U31_26230 or bpc:BPTD_0143 or bpc:BPTD_3791 or req:REQ_04040 or bgm:CAL15_10890 or bpar:BN117_4214 or dex:HWD60_13890 or bbm:BN115_0603.
- (2R)-3-hydroxy-2-methylpropanoate + NAD <-> (2S)-2-methyl-3-oxopropanoate + NADH + H+ in the cytosol. 3-Hydroxy-2-methylpropanoate:NAD+ oxidoreductase (EC 1.1.1.31, 1.1.1.35), encoded by bpe:BP1447 or siw:GH266_19545 or now:GBF35_33965 or bpe:BP1169 or nen:NCHU2750_39990 or bbh:BN112_4191.
- NAD + CoA + (2S)-2-methyl-3-oxopropanoate <-> NADH + CO2 + Propionyl-CoA in the cytosol. Methylmalonate-Semialdehyde Dehydrogenase (Acylating) (EC 1.2.1.27), encoded by bper:BN118_2823 or bpe:BP2417 or bpe:BP1615.
- CoA + 2-Methylacetoacetyl-CoA <-> Acetyl-CoA + Propionyl-CoA in the cytosol. Acetyl-Coa C-Acyltransferase (EC 2.3.1.16, 2.3.1.9), encoded by bpe:BP2759.
- ATP + Propionyl-CoA + H2CO3 -> D-methylmalonyl-CoA + ADP + Phosphate + H+ in the cytosol. Propionyl-Coa Carboxylase (EC 6.4.1.3), encoded by sje:AAV35_011580.
- L-methylmalonyl-CoA <-> D-methylmalonyl-CoA in the cytosol. Methylmalonyl-Coa Epimerase (EC 5.1.99.1), encoded by tro:trd_1923.
- Isovaleryl-CoA + FAD <-> FADH2 + Dimethylacryloyl-CoA in the cytosol. Isovaleryl-Coa Dehydrogenase (EC 1.3.8.4, 1.3.99.10, 1.3.99.3), encoded by boz:DBV39_08730 or pla:Plav_0775 or bpar:BN117_4492 or bpa:BPP3612 or bbh:BN112_3480 or bpc:BPTD_0436 or bpc:BPTD_0677 or bbm:BN115_1227 or bbr:BB2266 or bpe:BP0310 or bpe:BP0625 or rop:ROP_26640 or bbh:BN112_0094 or rme:Rmet_5357.
- Dimethylacryloyl-CoA + H2O <-> 3-Hydroxyisovaleryl-CoA in the cytosol. Enoyl-Coa Hydratase, 3-Hydroxyisovaleryl-Coa Forming (EC 4.2.1.17), encoded by lyg:C1N55_15560 or bpc:BPTD_3159 or bpe:BP3304 or bpsl:WS57_17085 or achr:C2U31_26230 or bpc:BPTD_0143 or bpc:BPTD_3791 or req:REQ_04040 or bgm:CAL15_10890 or bpar:BN117_4214 or dex:HWD60_13890 or bbm:BN115_0603.
- ATP + H2CO3 + Dimethylacryloyl-CoA -> ADP + Phosphate + H+ + 3-Methylglutaconyl-CoA in the cytosol. Beta-Methylcrotonyl-Coa Carboxylase (EC 6.4.1.4), encoded by bpe:BP0449 or bpe:BP0448.
- HMG-CoA <-> 3-Methylglutaconyl-CoA + H2O in the cytosol. Methylglutaconyl-Coa Hydratase (EC 4.2.1.18), encoded by bpe:BP1702.
- NAD + 2-methyl-3-hydroxy-butyryl-CoA <-> 2-Methylacetoacetyl-CoA + NADH + H+ in the cytosol. (2S,3S)-3-hydroxy-2-methylbutanoyl-CoA:NAD+ oxidoreductase (EC 1.1.1.178, 1.1.1.35), encoded by slp:Slip_1987.
- L-Valine + 2-Oxoglutarate <-> L-Glutamate + 3-Methyl-2-oxobutanoate in the cytosol. Valine Transaminase (EC 2.6.1.42, 2.6.1.6), encoded by bpe:BP3398 or bpe:BP3571.
- L-Isoleucine + 2-Oxoglutarate <-> L-Glutamate + 3MOP in the cytosol. Isoleucine Transaminase (EC 2.6.1.42), encoded by bpe:BP3398 or bpe:BP3571.
- L-Leucine + 2-Oxoglutarate <-> L-Glutamate + 4MOP in the cytosol. BRANCHED-CHAINAMINOTRANSFERLEU-RXN (EC 2.6.1.42, 2.6.1.6, 2.6.1.67), encoded by bpe:BP3398 or bpe:BP3571.
- 2-Oxoglutarate + L-3-Amino-isobutyrate <-> L-Glutamate + 3-Oxo-2-methylpropanoate in the cytosol. L-3-Amino-isobutanoate:2-oxoglutarate aminotransferase (EC 2.6.1.22), encoded by bpe:BP2298.
- 3-Oxo-2-methylpropanoate + H2O + NAD <-> Methylmalonate + NADH + 2 H+ in the cytosol. (S)-Methylmalonate semialdehyde:NAD+ oxidoreductase (EC 1.2.1.3), encoded by bbm:BN115_1517 or bpa:BPP2166 or bbm:BN115_4622 or sld:T261_0279 or rfr:Rfer_1025 or bpar:BN117_1325 or bne:DA69_03120.
- L-Alanine + 3-Oxo-2-methylpropanoate <-> L-3-Amino-isobutyrate + Pyruvate in the cytosol. L-Alanine:3-oxopropanoate aminotransferase (EC 2.6.1.18), encoded by bpe:BP3157.
- TPP + 4MOP + H+ <-> CO2 + 3-Methyl-1-hydroxybutyl-TPP in the cytosol. 3-methyl-2-oxobutanoate dehydrogenase, 4-Methyl-2-oxopentanoate transforming (EC 1.2.4.4), encoded by mgo:AFA91_23140 or phm:PSMK_10410.
- 3MOP + TPP + H+ <-> 2-Methyl-1-hydroxybutyl-TPP + CO2 in the cytosol. 3-methyl-2-oxobutanoate dehydrogenase, 3-Methyl-2-oxopentanoate transforming (EC 1.2.4.4), encoded by mgo:AFA91_23140 or phm:PSMK_10410.
- TPP + H+ + 3-Methyl-2-oxobutanoate <-> CO2 + 2-Methyl-1-hydroxypropyl-TPP in the cytosol. 3-methyl-2-oxobutanoate dehydrogenase (EC 1.2.4.4), encoded by mgo:AFA91_23140 or phm:PSMK_10410.
- 2-Methyl-1-hydroxypropyl-TPP + Lipoamide <-> TPP + S-(2-Methylpropionyl)-dihydrolipoamide in the cytosol. 3-methyl-2-oxobutanoate dehydrogenase, 2-Methyl-1-hydroxypropyl-ThPP transforming (EC 1.2.4.4), encoded by mgo:AFA91_23140 or phm:PSMK_10410.